staphyloxanthin biosynthesis in Listeria fleischmannii 1991
Subsystem of 1430899.3 (emmamglass/ProbioticsAndWomensHealth), a genome-scale metabolic model of Listeria fleischmannii 1991. It holds 3 reactions and 1 gene.
The model file names no subsystems; reactions are grouped by the subsystem or pathway that their identifiers have in BiGG, VMH, KEGG or MetaCyc, so a group may be only a fragment of its pathway.
Gene identifiers with a prefix, such as sdo:SD1155_02585, appear to be sequence matches in KEGG and can belong to other species.

1. 4,4'-Diapophytoene:Fad Oxidoreductase (rxn16593_c), EC 1.3.8.2
   FADH2 + 4,4'-Diaponeurosporene => (6E,8E,10E,12E,14E,16E,18E)-2,6,10,15,19,23-hexamethyltetracosa-2,6,8,10,12,14,16,18,22-nonaene + FAD  (cytosol)
   Genes: sdo:SD1155_02585

2. 4,4'-Diapophytoene:Fad Oxidoreductase (rxn16592_c), EC 1.3.8.2
   (6E,8E,10E,12E,14E,16E,18E)-2,6,10,15,19,23-hexamethyltetracosa-2,6,8,10,12,14,16,18,22-nonaene + FADH2 => FAD + (6E,8E,10E,12E,14E,18E)-2,6,10,15,19,23-hexamethyltetracosa-2,6,8,10,12,14,18,22-octaene  (cytosol)
   Genes: sdo:SD1155_02585

3. 4,4'-Diapophytoene:Fad Oxidoreductase (rxn16565_c), EC 1.3.8.2
   (6E,8E,10E,12E,14E,18E)-2,6,10,15,19,23-hexamethyltetracosa-2,6,8,10,12,14,18,22-octaene + FADH2 => Dehydrosqualene + FAD  (cytosol)
   Genes: sdo:SD1155_02585